One subsystem of Lactobacillus mellifer strain Bin4 (Tjmoutinho/Lactobacillus), a genome-scale metabolic model of Bombilactobacillus mellifer: 12 reactions and 13 genes.
The model file names no subsystems; reactions are grouped by the subsystem or pathway that their identifiers have in BiGG, VMH, KEGG or MetaCyc, so a group may be only a fragment of its pathway.

reaction | equation | compartment | EC | gene rule | PMID
ATP:D-ribulose 5-phosphotransferase | ATP + D-Ribulose <=> ADP + H+ + D-Ribulose5-phosphate | cytosol | 2.7.1.16, 2.7.1.47 | 1218492_._5_._peg_._905 or 1218492_._5_._peg_._151 | -
D-xylose aldose-ketose-isomerase | Xylose <=> D-Lyxulose | cytosol | 5.3.1.5 | 1218492_._5_._peg_._1183 | -
ATP:D-xylulose 5-phosphotransferase | ATP + D-Lyxulose <=> ADP + H+ + D-Xylulose5-phosphate | cytosol | 2.7.1.17 | 1218492_._5_._peg_._232 | -
L-ribulose-5-phosphate 4-epimerase | L-ribulose-5-phosphate <=> D-Xylulose5-phosphate | cytosol | 5.1.3.4 | 1218492_._5_._peg_._1622 | -
UTP:alpha-D-glucose-1-phosphate uridylyltransferase | UTP + Glucose-1-phosphate <=> PPi + UDP-glucose | cytosol | 2.7.7.9 | 1218492_._5_._peg_._1317 | -
D-Mannonate:NAD+ 5-oxidoreductase | NAD + D-Mannonate <=> NADH + H+ + D-Fructuronate | cytosol | 1.1.1.57 | 1218492_._5_._peg_._1469 | -
L-Arabitol:NADP+ 1-oxidoreductase | NADP + L-Lyxitol <=> NADPH + H+ + L-Arabinose | cytosol | 1.1.1.21 | 1218492_._5_._peg_._1389 or 1218492_._5_._peg_._349 | -
L-Arabinose aldose-ketose-isomerase | L-Arabinose <=> L-Ribulose | cytosol | 5.3.1.4 | 1218492_._5_._peg_._906 | -
ATP:L-ribulose 5-phosphotransferase | ATP + L-Ribulose <=> ADP + H+ + L-ribulose-5-phosphate | cytosol | 2.7.1.16 | 1218492_._5_._peg_._905 | -
L-ribulose-5-phosphate 3-epimerase | L-ribulose-5-phosphate <=> L-Xylulose 5-phosphate | cytosol | 5.-.-.-, 5.1.3.1, 5.1.3.22 | 1218492_._5_._peg_._907 | -
D-mannonate hydro-lyase | D-Mannonate => H2O + 2-keto-3-deoxygluconate | cytosol | 4.2.1.8 | 1218492_._5_._peg_._1468 | -
L-xylulose 1-phosphate glycolaldehyde-lyase (glycerone-phosphate-forming) | L-Xylulose 1-phosphate <=> Glycerone-phosphate + Glycolaldehyde | cytosol | 4.1.2.19 | 1218492_._5_._peg_._1628 | -

Genes: 1218492_._5_._peg_._232, 1218492_._5_._peg_._1622, 1218492_._5_._peg_._905, 1218492_._5_._peg_._151, 1218492_._5_._peg_._906, 1218492_._5_._peg_._1183, 1218492_._5_._peg_._1317, 1218492_._5_._peg_._907, 1218492_._5_._peg_._1469, 1218492_._5_._peg_._1389, 1218492_._5_._peg_._349, 1218492_._5_._peg_._1468, 1218492_._5_._peg_._1628

Subsystem: Pentose and glucuronate interconversions